A KEGG organism pathway
Organism: Vibrio parahaemolyticus RIMD 2210633 (Prokaryotes > Bacteria > other Gammaproteobacteria > Vibrio)
Genes are placed on KEGG's reference pathway by orthology. The organism may not use every step.

[Genes]
VP0975: transcription-repair coupling factor [K03723; EC 5.6.2.4]
VP2712: excinuclease ABC, subunit [K03701]
VP2100: excinuclease ABC, subunit [K03702]
VP1944: excinuclease ABC, subunit [K03703]

Name of this pathway: Nucleotide excision repair - Vibrio parahaemolyticus RIMD 2210633
KEGG pathway vpa03420
Class: Genetic Information Processing > Replication and repair
